One subsystem of Clostridium difficile 630 (csbl/Jenior_CdifficileGENRE_2021), a genome-scale metabolic model of Clostridioides difficile 630: 5 reactions and 8 genes.
The model file names no subsystems; reactions are grouped by the subsystem or pathway that their identifiers have in BiGG, VMH, KEGG or MetaCyc, so a group may be only a fragment of its pathway.

1. 5,10-Methylenetetrahydrofolate:glycine hydroxymethyltransferase, EC 2.1.2.1
   L-Serine + Tetrahydrofolate => H2O + Glycine + 5-10-Methylenetetrahydrofolate  (cytosol)
   Genes: 272563.8.peg.2853 or 272563.8.peg.2962

2. L-threonine acetaldehyde-lyase (glycine-forming), EC 4.1.2.5
   Glycine + Acetaldehyde => L-Threonine  (cytosol)
   Genes: 272563.8.peg.2716

3. L-threonine ammonia-lyase (2-oxobutanoate-forming), EC 4.3.1.19
   L-Threonine => NH3 + 2-Oxobutyrate  (cytosol)
   Genes: 272563.8.peg.2636

4. rxn12191, EC 1.1.1.-, 1.1.1.1
   NADP + Choline <=> NADPH + H+ + Betaine aldehyde  (cytosol)
   Genes: 272563.8.peg.3111 or 272563.8.peg.3150 or 272563.8.peg.3249 or 272563.8.peg.354

5. choline dehydrogenase, EC 1.1.1.1
   NAD + Choline <=> NADH + H+ + Betaine aldehyde  (cytosol)
   Genes: 272563.8.peg.3111 or 272563.8.peg.3150 or 272563.8.peg.3249 or 272563.8.peg.354

Subsystem: Glycine, serine and threonine metabolism